One subsystem of Path2Models BMID000000140926, a genome-scale metabolic model of Geobacter metallireducens (strain GS-15 / ATCC 53774 / DSM 7210): 2 reactions and 1 gene.
The model assigns no subsystems; reactions are grouped by the KEGG pathway of their KEGG reaction, so a group may be only a fragment of its pathway. Arrows are two-way because the pipeline did not curate directions.

1. UDP-glucose:N-acylsphingosine D-glucosyltransferase, EC 2.4.1.80
   H(+) + UDP + beta-D-glucosyl-(1<->1)-ceramide <=> N-acylsphingosine + UDP-D-glucose(2-)  (intracellular)
   Genes: Gmet_2815

2. D-Glucosyl-N-acylsphingosine glucohydrolase, EC 3.2.1.45, 3.2.1.62
   H2O + beta-D-glucosyl-(1<->1)-ceramide <=> N-acylsphingosine + D-glucopyranose  (intracellular)
   Genes: Gmet_2815

Subsystem: Sphingolipid metabolism